One subsystem of EMBL GEMs Nocardia soli Y48, a genome-scale metabolic model of Nocardia soli Y48: 68 reactions and 76 genes.
The model file names no subsystems; reactions are grouped by the subsystem or pathway that their identifiers have in BiGG, VMH, KEGG or MetaCyc, so a group may be only a fragment of its pathway.

1. 2hh24dd hydratase
   H2O + 2-Hydroxyhepta-2-4-dienedioate → 2,4-Dihydroxyhept-2-enedioate  (cytosol)
   Genes: WP_071927696.1 or WP_071928371.1

2. 2,4-dihydroxyhept-2-ene-1,7-dioic acid aldolase, EC 4.1.2.52
   2,4-Dihydroxyhept-2-enedioate → Pyruvate + Succinic semialdehyde  (cytosol)

3. 3-hydroxycinnamate hydroxylase, EC 1.14.13.127
   3-hydroxycinnamic acid + H+ + NADH + O2 → 2,3-dihydroxicinnamic acid + H2O + NAD+  (cytosol)
   Genes: WP_071929039.1

4. 2,3-dihydroxycinnamate 1,2-dioxygenase, EC 1.13.11.16
   2,3-dihydroxicinnamic acid + O2 → H+ + 2-hydroxy-6-ketononatrienedioate  (cytosol)

5. 2-hydroxy-6-ketononotrienedioate hydrolase, EC 3.7.1.14
   H2O + 2-hydroxy-6-ketononatrienedioate → Fumarate + H+ + 2-Oxopent-4-enoate  (cytosol)
   Genes: WP_071926008.1

6. 2-oxopent-4-enoate hydratase, EC 4.2.1.80
   H2O + 2-Oxopent-4-enoate → 4-Hydroxy-2-oxopentanoate  (cytosol)
   Genes: WP_071925995.1 or WP_071927696.1

7. 4-hydroxy-2-oxopentanoate aldolase, EC 4.1.3.39
   4-Hydroxy-2-oxopentanoate → Acetaldehyde + Pyruvate  (cytosol)
   Genes: WP_071926000.1

8. Aldehyde dehydrogenase (acetaldehyde, NAD), EC 1.2.1.5
   Acetaldehyde + H2O + NAD+ → Acetate + 2 H+ + NADH  (cytosol)
   Genes: WP_071926402.1 or WP_071926581.1 or WP_071928178.1 or WP_071928643.1 or WP_071928747.1 or WP_071929979.1 or WP_071931454.1 or (WP_071926581.1 and WP_071929338.1)

9. Aldehyde dehydrogenase (acetaldehyde, NADP), EC 1.2.1.5
   Acetaldehyde + H2O + NADP+ → Acetate + 2 H+ + NADPH  (cytosol)
   Genes: WP_071929979.1

10. 3-(3-hydroxy-phenyl)propionate hydroxylase, EC 1.14.13.127
   3-(3-hydroxy-phenyl)propionate + H+ + NADH + O2 → 3-(2,3-Dihydroxyphenyl)propanoate + H2O + NAD+  (cytosol)
   Genes: WP_071929039.1

11. 2,3-dihydroxypheylpropionate 1,2-dioxygenase, EC 1.13.11.16
   3-(2,3-Dihydroxyphenyl)propanoate + O2 → H+ + 2-Hydroxy-6-oxonona-2,4-diene-1,9-dioate  (cytosol)

12. 2-hydroxy-6-ketonona-2,4-dienedioic acid hydrolase, EC 3.7.1.14
   H2O + 2-Hydroxy-6-oxonona-2,4-diene-1,9-dioate → H+ + 2-Oxopent-4-enoate + Succinate  (cytosol)
   Genes: WP_071926008.1

13. N-acetylglucosamine-6-phosphate deacetylase, EC 3.5.1.25
   N-Acetyl-D-glucosamine 6-phosphate + H2O → Acetate + D-Glucosamine 6-phosphate  (cytosol)
   Genes: WP_071927178.1

14. Glucosamine-6-phosphate deaminase, EC 3.5.99.6
   D-Glucosamine 6-phosphate + H2O → D-Fructose 6-phosphate + Ammonium  (cytosol)
   Genes: WP_071927177.1

15. Mannose-6-phosphate isomerase, EC 5.3.1.8
   D-Mannose 6-phosphate ⇌ D-Fructose 6-phosphate  (cytosol)
   Genes: WP_071929302.1 or WP_071929773.1

16. Alcohol dehydrogenase (glycerol), EC 1.1.1.72
   D-Glyceraldehyde + H+ + NADH ⇌ Glycerol + NAD+  (cytosol)
   Genes: WP_071927035.1

17. Glycerol kinase, EC 2.7.1.30
   ATP + Glycerol → ADP + Glycerol 3-phosphate + H+  (cytosol)
   Genes: WP_071926535.1 or WP_071926537.1

18. Aldehyde dehydrogenase (phenylacetaldehyde, NAD), EC 1.2.1.5
   H2O + NAD+ + Phenylacetaldehyde ⇌ 2 H+ + NADH + Phenylacetic acid  (cytosol)
   Genes: WP_071926402.1 or WP_071929043.1 or WP_084759811.1

19. Aldehyde dehydrogenase (propanal, NADP)
   H2O + NADP+ + Propanal → 2 H+ + NADPH + Propionate (n-C3:0)  (cytosol)
   Genes: WP_071929979.1

20. Acetate-CoA ligase (ADP-forming), EC 6.2.1.13
   ATP + CoA + Propionate (n-C3:0) → ADP + Phosphate + Propanoyl-CoA  (cytosol)
   Genes: WP_071929031.1 or WP_071930461.1

21. Aldehyde dehydrogenase (butanal, NAD)
   Butanal + H2O + NAD+ → Butyrate (n-C4:0) + 2 H+ + NADH  (cytosol)
   Genes: WP_071931454.1

22. Butyraldehyde:ferredoxin oxidoreductase
   Butanal + H2O + Ferredoxin (oxidized form 4:2) ⇌ Butyrate (n-C4:0) + 3 H+ + Ferredoxin (reduced form 4:2)  (cytosol)

23. 3-methyl-2-oxopentanoate dehydrogenase (ferredoxin)
   (S)-3-Methyl-2-oxopentanoate + CoA + Ferredoxin (oxidized form 4:2) ⇌ CO2 + H+ + 2-Methylbutanoyl-CoA + Ferredoxin (reduced form 4:2)  (cytosol)

24. Allantoate amidohydrolase, EC 3.5.3.9
   Allantoate + 2 H+ + 2 H2O → CO2 + 2 Ammonium + (-)-Ureidoglycolate  (cytosol)
   Genes: WP_071927986.1

25. Arginine deiminase, EC 3.5.3.6
   L-Arginine + H2O → L-Citrulline + Ammonium  (cytosol)
   Genes: WP_071927682.1 or WP_071930180.1

26. L-ascorbate 6-phosphate lactonase, EC 3.1.1.-
   L-ascorbate-6-phosphate + H2O → 3-keto-L-gulonate-6-phosphate + H+  (cytosol)
   Genes: WP_084759396.1

27. 3-keto-L-gulonate 6-phosphate decarboxylase, EC 4.1.1.85
   3-keto-L-gulonate-6-phosphate + H+ → CO2 + L-Xylulose 5-phosphate  (cytosol)

28. L-xylulose 5-phosphate 3-epimerase, EC 5.1.3.22
   L-Xylulose 5-phosphate → L-Ribulose 5-phosphate  (cytosol)
   Genes: WP_071929032.1

29. L-ribulose-phosphate 4-epimerase, EC 5.1.3.4
   L-Ribulose 5-phosphate ⇌ D-Xylulose 5-phosphate  (cytosol)
   Genes: WP_071928197.1 or WP_071929032.1

30. 6-phospho-beta-glucosidase
   H2O + 6pgg c → D-Glucose 6-phosphate + D-Glucose  (cytosol)
   Genes: WP_071928459.1

31. Phosphoglucomutase, EC 5.4.2.5
   D-Glucose 1-phosphate ⇌ D-Glucose 6-phosphate  (cytosol)
   Genes: WP_071931826.1

32. Alpha,alpha-trehalose-phosphate synthase (UDP-forming), EC 2.4.1.15
   D-Glucose 6-phosphate + UDPglucose → H+ + Alpha,alpha'-Trehalose 6-phosphate + UDP  (cytosol)
   Genes: WP_071926122.1

33. Trehalose-phosphatase, EC 3.1.3.12
   H2O + Alpha,alpha'-Trehalose 6-phosphate → Phosphate + Trehalose  (cytosol)
   Genes: WP_071925967.1 or (WP_071925967.1 and WP_084759807.1)

34. Maltose trehalose isomerase, EC 5.4.99.16
   Trehalose ⇌ Maltose  (cytosol)

35. 3,5-cyclic-nucleotide phosphodiesterase
   H2O + Cyclic diguanosine monophosphate → H+ + 5-Phosphoguanylyl(3->5)guanosine  (cytosol)
   Genes: WP_071927393.1 or WP_071931123.1 or WP_071931937.1

36. D(-)-tartrate dehydratase, EC 4.2.1.81
   D-tartrate → H2O + Oxaloacetate  (cytosol)
   Genes: WP_071927623.1

37. Fructose-1-phosphate kinase, EC 2.7.1.56
   ATP + D-Fructose 1-phosphate → ADP + D-Fructose 1,6-bisphosphate + H+  (cytosol)
   Genes: WP_071929650.1

38. Galactokinase, EC 2.7.1.6
   ATP + D-Galactose ⇌ ADP + Alpha-D-Galactose 1-phosphate + H+  (cytosol)
   Genes: WP_071929643.1

39. Gluconokinase, EC 2.7.1.12
   ATP + D-Gluconate → 6-Phospho-D-gluconate + ADP + H+  (cytosol)
   Genes: WP_071931527.1

40. Hexokinase (D-fructose:ATP), EC 2.7.1.4
   ATP + D-Fructose → ADP + D-Fructose 6-phosphate + H+  (cytosol)

41. Ketoinositol reductase
   Myo-Inositol + NADP+ ⇌ H+ + NADPH + 2-Inosose  (cytosol)
   Genes: WP_084759694.1

42. B-galactosidase, EC 3.2.1.23
   H2O + Lactose → D-Galactose + D-Glucose  (periplasm)

43. Lactaldehyde dehydrogenase, EC 1.2.1.22
   H2O + L-Lactaldehyde + NAD+ → 2 H+ + L-Lactate + NADH  (cytosol)
   Genes: WP_071926402.1 or WP_071927035.1 or WP_071929979.1 or WP_071931454.1

44. Malate decarboxylating oxidoreductase (decarboxylating), EC 1.1.1.83
   D-Malate + NAD+ → CO2 + NADH + Pyruvate  (cytosol)
   Genes: WP_071927835.1

45. Maltodextrin glucosidase (maltoheptaose), EC 3.2.1.20
   H2O + Maltoheptaose → D-Glucose + Maltohexaose  (cytosol)
   Genes: WP_071929890.1

46. Maltodextrin glucosidase (maltohexaose), EC 3.2.1.20
   H2O + Maltohexaose → D-Glucose + Maltopentaose  (cytosol)
   Genes: WP_071929890.1

47. Maltodextrin glucosidase (maltopentaose), EC 3.2.1.74
   H2O + Maltopentaose → D-Glucose + Maltotetraose  (cytosol)
   Genes: WP_071929890.1

48. Maltodextrin glucosidase (maltotetraose)
   H2O + Maltotetraose → D-Glucose + Maltotriose  (cytosol)
   Genes: WP_071929890.1

49. Maltodextrin glucosidase (maltotriose), EC 3.2.1.20
   H2O + Maltotriose → D-Glucose + Maltose  (cytosol)
   Genes: WP_071929890.1

50. Methylmalonyl-CoA mutase, EC 5.4.99.2
   Succinyl-CoA → (R)-Methylmalonyl-CoA  (cytosol)
   Genes: (WP_071928524.1 and WP_071928525.1) or (WP_071928802.1 and WP_071928803.1)

51. Methylmalonyl-CoA epimerase, EC 5.1.99.1
   (R)-Methylmalonyl-CoA ⇌ (S)-Methylmalonyl-CoA  (cytosol)
   Genes: WP_071929864.1 or WP_071930747.1

52. Phosphoglycolate phosphatase, EC 3.1.3.18
   2-Phosphoglycolate + H2O → Glycolate + Phosphate  (cytosol)
   Genes: WP_071926417.1 or WP_071931400.1 or WP_071931830.1 or WP_084760150.1

53. Glycolate oxidase
   Glycolate + Ubiquinone-8 → Glyoxylate + Ubiquinol-8  (cytosol)
   Genes: WP_071926601.1

54. Glycolate oxidase
   Glycolate + Menaquinone 8 → Glyoxylate + Menaquinol 8  (cytosol)
   Genes: WP_071926601.1

55. Glycolate oxidase
   2-Demethylmenaquinone 8 + Glycolate → 2-Demethylmenaquinol 8 + Glyoxylate  (cytosol)
   Genes: WP_071926601.1

56. Phosphomannomutase, EC 5.4.2.8
   D-Mannose 1-phosphate ⇌ D-Mannose 6-phosphate  (cytosol)
   Genes: WP_071926495.1 or WP_071926568.1 or WP_071929772.1

57. Mannose 6-phosphate phosphatase
   H2O + D-Mannose 6-phosphate → D-Mannose + Phosphate  (cytosol)
   Genes: WP_084759529.1

58. Hexokinase (D-mannose:ATP), EC 2.7.1.7
   ATP + D-Mannose → ADP + H+ + D-Mannose 6-phosphate  (cytosol)

59. Phosphopentomutase 2 (deoxyribose), EC 5.4.2.7
   2-Deoxy-D-ribose 1-phosphate ⇌ 2-Deoxy-D-ribose 5-phosphate  (cytosol)

60. Deoxyribose-phosphate aldolase, EC 4.1.2.4
   2-Deoxy-D-ribose 5-phosphate → Acetaldehyde + Glyceraldehyde 3-phosphate  (cytosol)
   Genes: WP_071930602.1

61. Ribokinase, EC 2.7.1.15
   ATP + D-Ribose → ADP + H+ + Alpha-D-Ribose 5-phosphate  (cytosol)
   Genes: WP_071926904.1 or WP_071931562.1

62. Taurine dioxygenase, EC 1.14.11.17
   2-Oxoglutarate + O2 + Taurine → Aminoacetaldehyde + CO2 + H+ + Sulfite + Succinate  (cytosol)
   Genes: WP_071928731.1

63. Tartronate semialdehyde reductase, EC 1.1.1.60
   2-Hydroxy-3-oxopropanoate + H+ + NADH ⇌ (R)-Glycerate + NAD+  (cytosol)
   Genes: WP_071928761.1 or WP_071929336.1

64. UDPglucose 4-epimerase, EC 5.1.3.2
   UDPglucose ⇌ UDPgalactose  (cytosol)
   Genes: WP_071928008.1 or WP_071928274.1 or WP_071929126.1 or WP_071930313.1 or WP_071931679.1 or WP_084760389.1

65. Xylose isomerase, EC 5.3.1.5
   D-Xylose ⇌ D-Xylulose  (cytosol)

66. Xylulokinase, EC 2.7.1.17
   ATP + D-Xylulose → ADP + H+ + D-Xylulose 5-phosphate  (cytosol)

67. Formyl-CoA Transferase, EC 2.8.3.16
   Formyl-CoA + Oxalate ⇌ Formate + Oxalyl-CoA  (cytosol)
   Genes: WP_071928786.1 or WP_071929791.1 or WP_071931452.1

68. Oxalyl-CoA decarboxylase, EC 4.1.1.8
   H+ + Oxalyl-CoA → CO2 + Formyl-CoA  (cytosol)

Genes: WP_071927696.1, WP_071928371.1, WP_071929039.1, WP_071929031.1, WP_071930461.1, WP_071927178.1, WP_071927035.1, WP_071926402.1, WP_071929043.1, WP_084759811.1, WP_071926581.1, WP_071928178.1, WP_071928643.1, WP_071928747.1, WP_071929979.1, WP_071931454.1, WP_071929338.1, WP_071927986.1, WP_071927682.1, WP_071930180.1, WP_084759396.1, WP_071928459.1, WP_071927393.1, WP_071931123.1, WP_071931937.1, WP_071930602.1, WP_071927623.1, WP_071928786.1, WP_071929791.1, WP_071931452.1, WP_071929650.1, WP_071927177.1, WP_071929643.1, WP_071926601.1, WP_071926535.1, WP_071926537.1, WP_071931527.1, WP_071926008.1, WP_071926000.1, WP_084759694.1, WP_071927835.1, WP_071929302.1, WP_071929773.1, WP_071929890.1, WP_071929864.1, WP_071930747.1, WP_071928524.1, WP_071928525.1, WP_071928802.1, WP_071928803.1, WP_084759529.1, WP_071925995.1, WP_071926417.1, WP_071931400.1, WP_071931830.1, WP_084760150.1, WP_071931826.1, WP_071926495.1, WP_071926568.1, WP_071929772.1, WP_071926904.1, WP_071931562.1, WP_071928197.1, WP_071929032.1, WP_071928731.1, WP_071925967.1, WP_084759807.1, WP_071926122.1, WP_071928761.1, WP_071929336.1, WP_071928008.1, WP_071928274.1, WP_071929126.1, WP_071930313.1, WP_071931679.1, WP_084760389.1

Subsystem: Alternate Carbon Metabolism